One subsystem of Model Exported from COBRA Toolbox (hongzhonglu/yeast_GEM_multi_omics_analysis), a genome-scale metabolic model of Saccharomyces cerevisiae S288C: 5 reactions and 1 gene.

1. beta-glucosidase (methyl-alpha-D-glucoside)
   H2O + methyl alpha-D-glucopyranoside <=> D-glucose + methanol  (cytoplasm)

2. arabinose reductase (D-arabinose)
   D-arabinose + H+ + NADPH => NADP(+) + D-arabinitol  (cytoplasm)
   Note: added after the Biolog update (PR #149); D-arabinose_C Source

3. D-arabinose 1-dehydrogenase (NADP)
   D-arabinose + NADP(+) => D-arabinono-1,4-lactone + H+ + NADPH  (cytoplasm)
   Genes: ARA1

4. Carboxylic ester hydrolases
   acetate + H+ + Hydroquinone => H2O + 4-hydroxyphenyl acetate  (cytoplasm)
   Note: metabolites observed in metabolomics data (PR #156)

5. 3-oxopropanoate carboxy-lyase
   H+ + 3-oxopropanoate => acetaldehyde + CO2  (cytoplasm)
   Note: metabolites observed in metabolomics data (PR #156)

Subsystem: Alternate carbon metabolism